Organism: Roseburia intestinalis L1-82
Category: Metabolite Pathway / Metabolic
Propagated by homology from SMP0653493

Summary
The metabolism of 1-Acyl-sn-glycero-3-phosphoethanolamine compounds represents a tightly coordinated sequence of biosynthetic and degradative processes that connect lipid metabolism with central carbon pathways such as glycolysis. The pathway typically begins with the formation of glycerol 3-phosphate, generated through the NADPH-dependent reduction of dihydroxyacetone phosphate (DHAP) by glycerol-3-phosphate dehydrogenase, linking the lipid pathway to glycolytic intermediates. This glycerol 3-phosphate then serves as a foundational scaffold for phospholipid biosynthesis. In the first acylation step, glycerol-3-phosphate acyltransferase transfers an acyl group from a corresponding acyl-CoA (such as lauroyl-, myristoyl-, or palmitoyl-CoA) to the sn-1 position, producing a lysophosphatidic acid (LysoPA) species. A second acyl chain, typically unsaturated, is added at the sn-2 position by 1-acylglycerol-3-phosphate O-acyltransferase, forming a fully acylated phosphatidic acid (PA). This PA is then activated by CDP-diglyceride synthetase using cytidine triphosphate (CTP) to yield CDP-diacylglycerol (CDP-DG), a key intermediate in the biosynthesis of phospholipids. Through the action of phosphatidylserine synthase, L-serine is incorporated to form phosphatidylserine (PS), which is subsequently decarboxylated by phosphatidylserine decarboxylase to produce phosphatidylethanolamine (PE). This PE can then undergo N-acylation of its ethanolamine headgroup, catalyzed by phospholipase A1, which transfers an additional acyl group (often saturated) from an acyl-CoA to form 1-Acyl-sn-glycero-3-phosphoethanolamine (N-acyl-PE). At this point, the N-acyl-PE molecule may function as a membrane-associated signaling or structural lipid. However, it can also be routed back into central metabolism. Glycerophosphoryl diester phosphodiesterase hydrolyzes the compound to yield 1-acyl-sn-glycerol 3-phosphate, ethanolamine, and a proton. The liberated ethanolamine is further catabolized by ethanolamine ammonia-lyase, which converts it into acetaldehyde and ammonia. Acetaldehyde is then oxidized by acetaldehyde dehydrogenase in the presence of NAD⁺ and Coenzyme A to form acetyl-CoA, a core metabolic intermediate that feeds directly into the TCA cycle or glycolysis via the acetyl-CoA.

Pathway: 1-Acyl-sn-glycero-3-phosphoglycerol (N-C12:0) metabolism (SMP0677742)